One subsystem of Path2Models BMID000000142230, a genome-scale metabolic model of Sinorhizobium meliloti (strain BL225C): 4 reactions and 7 genes.
The model assigns no subsystems; reactions are grouped by the KEGG pathway of their KEGG reaction, so a group may be only a fragment of its pathway. Arrows are two-way because the pipeline did not curate directions.

reaction | equation | compartment | EC | gene rule | PMID
Digalactosylceramide galactohydrolase | H2O + lactosyl-N-acylsphingosine <-> D-galactosyl-N-acylsphingosine + D-galactopyranose | intracellular | 3.2.1.22 | SinmeB_4673 or SinmeB_4678 | -
Sulfatide sulfohydrolase | 2 H(+) + D-galactosyl-N-acylsphingosine + sulfate <-> galactosylceramide sulfate + H2O | intracellular | 3.1.6.1, 3.1.6.8 | SinmeB_1391 or SinmeB_4344 or SinmeB_6103 or SinmeB_6622 | -
R06099 | H2O + lactosyl-N-acylsphingosine <-> beta-D-glucosyl-(1<->1)-ceramide + D-galactopyranose | intracellular | 3.2.1.23 | SinmeB_4665 | -
UDP-galactose:beta-D-glucosyl-(1<->1)-ceramide beta-1,4-galactosyltransferase | H(+) + UDP + lactosyl-N-acylsphingosine <-> beta-D-glucosyl-(1<->1)-ceramide + UDP-alpha-D-galactose | intracellular | 2.4.1.274, 2.4.1.275 | SinmeB_4665 | -

Subsystem: Sphingolipid metabolism